One subsystem of AGORA2 Acinetobacter baumannii OIFC143, a genome-scale metabolic model of Acinetobacter baumannii OIFC143, version 2.01: 21 reactions and 9 genes.

1. oxidoreductase, EC 1.14.13.-
   2-Octaprenyl-3-methyl-6-methoxy-1,4-benzoquinone + Nicotinamide adenine dinucleotide phosphate - reduced + O2 → Water + Nicotinamide adenine dinucleotide phosphate + 2-Octaprenyl-3-methyl-5-hydroxy-6-methoxy-1,4-benzoquinone  (cytosol)
   Genes: 903893.3.3151_16.peg

2. 3-demethylubiquinone-9 3-o-methyltransferase, EC 2.1.1.64
   S-Adenosyl-L-methionine + 2-Octaprenyl-3-methyl-5-hydroxy-6-methoxy-1,4-benzoquinone ⇌ S-Adenosyl-L-homocysteine + Ubiquinone-8  (cytosol)
   Genes: 903893.3.3501_11.peg or 903893.3.3501_11.peg

3. S-adenosylmethione:2-demthylmenaquinone methyltransferase (menaquinone 8)
   2-Demethylmenaquinone 8 + S-Adenosyl-L-methionine ⇌ S-Adenosyl-L-homocysteine + proton + Menaquinone 8  (cytosol)
   Genes: 903893.3.3814.peg

4. Chorismate pyruvate lyase, EC 4.1.3.40
   chorismate → 4-hydroxybenzoate + Pyruvate  (cytosol)
   Genes: 903893.3.2839_1.peg

5. Hydroxybenzoate octaprenyltransferase, EC 2.5.1.39
   4-hydroxybenzoate + all-trans-Octaprenyl diphosphate → 3-Octaprenyl-4-hydroxybenzoate + Diphosphate  (cytosol)
   Genes: 903893.3.2840_4.peg

6. Octaprenyl-hydroxybenzoate decarboxylase, EC 4.1.1.-
   3-Octaprenyl-4-hydroxybenzoate + proton → 2-Octaprenylphenol + Carbon dioxide  (cytosol)
   Genes: 903893.3.3817_7.peg

7. R04987, EC 1.14.13.-
   2-Octaprenylphenol + proton + Nicotinamide adenine dinucleotide phosphate - reduced + O2 → 2-Octaprenyl-6-hydroxyphenol + Water + Nicotinamide adenine dinucleotide phosphate  (cytosol)
   Genes: 903893.3.515.peg

8. 2-octaprenyl-6-hydroxyphenol methylase, EC 2.1.1.222, 2.1.1.64
   2-Octaprenyl-6-hydroxyphenol + S-Adenosyl-L-methionine → 2-Octaprenyl-6-methoxyphenol + S-Adenosyl-L-homocysteine + proton  (cytosol)
   Genes: 903893.3.3501_11.peg or 903893.3.3501_11.peg

9. 2-octaprenyl-6-methoxyphenol hydroxylase, EC 1.14.13.-
   2-Octaprenyl-6-methoxyphenol + O2 → 2-Octaprenyl-6-methoxy-1,4-benzoquinone + Water  (cytosol)
   Genes: 903893.3.514.peg

10. 2-octaprenyl-6-methoxyphenol hydroxylase (anaerobic), EC 1.14.13.-
   2-Octaprenyl-6-methoxyphenol + 2 ATP + 3 Water + Nicotinamide adenine dinucleotide → 2-Octaprenyl-6-methoxy-1,4-benzoquinol + 2 ADP + 3 proton + Nicotinamide adenine dinucleotide - reduced + 2 hydrogenphosphate  (cytosol)

11. 2-Octaprenyl-6-methoxy-benzoquinol methylase, EC 2.1.1.201
   2-Octaprenyl-6-methoxy-1,4-benzoquinol + S-Adenosyl-L-methionine → 2-Octaprenyl-3-methyl-6-methoxy- 1,4-benzoquinol + S-Adenosyl-L-homocysteine + proton  (cytosol)

12. 2-Octaprenyl-3-methyl-6-methoxy-1,4-benzoquinol hydroxylase (anaerobic), EC 1.14.13.-
   2-Octaprenyl-3-methyl-6-methoxy- 1,4-benzoquinol + 2 ATP + 3 Water + Nicotinamide adenine dinucleotide → 2-Octaprenyl-3-methyl-5-hydroxy-6-methoxy-1,4-benzoquinol + 2 ADP + 3 proton + Nicotinamide adenine dinucleotide - reduced + 2 hydrogenphosphate  (cytosol)

13. 3-Dimethylubiquinonol 3-methyltransferase, EC 2.1.1.64
   2-Octaprenyl-3-methyl-5-hydroxy-6-methoxy-1,4-benzoquinol + S-Adenosyl-L-methionine → S-Adenosyl-L-homocysteine + proton + Ubiquinol-8  (cytosol)

14. 2-Octaprenylphenol hydroxylase (anaerobic)
   2-Octaprenylphenol + 2 ATP + 3 Water + Nicotinamide adenine dinucleotide → 2-Octaprenyl-6-hydroxyphenol + 2 ADP + 3 proton + Nicotinamide adenine dinucleotide - reduced + 2 hydrogenphosphate  (cytosol)

15. 2 succinyl 6 hydroxy 2 4 cyclohexadiene 1 carboxylate synthase, EC 4.2.99.20, 2.2.1.9
   2-Oxoglutarate + proton + Isochorismate ⇌ 2-Succinyl-6-hydroxy-2,4-cyclohexadiene-1-carboxylate + Carbon dioxide + Pyruvate  (cytosol)

16. O-succinylbenzoate-CoA synthase, EC 4.2.1.-
   2-Succinyl-6-hydroxy-2,4-cyclohexadiene-1-carboxylate → Water + o-Succinylbenzoate  (cytosol)

17. o-succinylbenzoate-CoA ligase, EC 6.2.1.26
   ATP + Coenzyme A + o-Succinylbenzoate → AMP + Diphosphate + O-Succinylbenzoyl-CoA  (cytosol)

18. naphthoate synthase, EC 4.1.3.36
   O-Succinylbenzoyl-CoA → Coenzyme A + 1,4-Dihydroxy-2-naphthoate  (cytosol)

19. 1,4-dihydroxy-2-naphthoate octaprenyltransferase, EC 2.5.1.74
   1,4-Dihydroxy-2-naphthoate + proton + all-trans-Octaprenyl diphosphate → 2-Demethylmenaquinol 8 + Carbon dioxide + Diphosphate  (cytosol)

20. S-adenosylmethione:2-demthylmenaquinole methyltransferase (menaquinone 8), EC 2.1.1.163
   2-Demethylmenaquinol 8 + S-Adenosyl-L-methionine → S-Adenosyl-L-homocysteine + proton + Menaquinol 8  (cytosol)

21. isochorismate synthase, EC 5.4.99.6
   chorismate ⇌ Isochorismate  (cytosol)
   Genes: ACIN5143_RS18880

Genes: 903893.3.3151_16.peg, 903893.3.514.peg, 903893.3.3814.peg, 903893.3.2839_1.peg, 903893.3.3501_11.peg, 903893.3.2840_4.peg, ACIN5143_RS18880, 903893.3.515.peg, 903893.3.3817_7.peg

Subsystem: Ubiquinone and other terpenoid-quinone biosynthesis